# One carbon pool by folate - Acinetobacter sp. P1332
KEGG pathway acpz00670
Organism: Acinetobacter sp. P1332 (Prokaryotes > Bacteria > other Gammaproteobacteria > Acinetobacter)
Projected from a reference pathway through KEGG orthologs, so not all of it need apply to this organism.
Only part of this genome's gene assignments is listed here.
Class: Metabolism > Metabolism of cofactors and vitamins

Betaine biosynthesis, choline => betaine (module M00555, complete in this genome):
(1) Choline => Betaine aldehyde. Choline + Acceptor <=> Betaine aldehyde + Reduced acceptor (R01025, EC 1.1.99.1). Catalysed by choline dehydrogenase: betA (ACFN7Z_06885).
(2) Betaine aldehyde => Betaine. Betaine aldehyde + NAD+ + H2O <=> Betaine + NADH + 2 H+ (R02565, EC 1.2.1.8). Catalysed by betaine-aldehyde dehydrogenase: betB (ACFN7Z_06890). Alternatively: Betaine aldehyde + NADP+ + H2O <=> Betaine + NADPH + 2 H+ (R02566, EC 1.2.1.8). Catalysed by betaine-aldehyde dehydrogenase: betB.

C1-unit interconversion, prokaryotes (module M00140, partly present):
(1) Tetrahydrofolate <=> 5,10-Methylenetetrahydrofolate. 5,10-Methylenetetrahydrofolate + Glycine + H2O <=> Tetrahydrofolate + L-Serine (R00945, EC 2.1.2.1). Catalysed by glycine hydroxymethyltransferase: glyA (ACFN7Z_04995).
(2) 5,10-Methylenetetrahydrofolate <=> 5,10-Methenyltetrahydrofolate. 5,10-Methylenetetrahydrofolate + NADP+ <=> 5,10-Methenyltetrahydrofolate + NADPH (R01220, EC 1.5.1.5). Catalysed by methylenetetrahydrofolate dehydrogenase (NADP+) / methenyltetrahydrofolate cyclohydrolase: folD (ACFN7Z_11645).
(3) 5,10-Methenyltetrahydrofolate <=> 10-Formyltetrahydrofolate. 5,10-Methenyltetrahydrofolate + H2O <=> 10-Formyltetrahydrofolate + H+ (R01655, EC 3.5.4.9). Catalysed by methylenetetrahydrofolate dehydrogenase (NADP+) / methenyltetrahydrofolate cyclohydrolase: folD.
(4) 10-Formyltetrahydrofolate <=> Tetrahydrofolate. Reaction R00943.

Methionine degradation (module M00035, partly present):
(1) L-Methionine => S-Adenosyl-L-methionine. Orthophosphate + Diphosphate + S-Adenosyl-L-methionine <=> ATP + L-Methionine + H2O (R00177, EC 2.5.1.6). Catalysed by S-adenosylmethionine synthetase: metK (ACFN7Z_07255).
(2) S-Adenosyl-L-methionine => S-Adenosyl-L-homocysteine. Reaction R04858.
(3) S-Adenosyl-L-homocysteine => L-Homocysteine. S-Adenosyl-L-homocysteine + H2O <=> Adenosine + L-Homocysteine (R00192, EC 3.13.2.1). Catalysed by adenosylhomocysteinase: ahcY (ACFN7Z_11010).
(4) L-Serine + L-Homocysteine => L-Cystathionine. Reaction R01290.

Further reactions:
- 5-Methyltetrahydrofolate <=> Tetrahydrofolate. 5-Methyltetrahydrofolate + L-Homocysteine <=> Tetrahydrofolate + L-Methionine (R00946, EC 2.1.1.13). Catalysed by 5-methyltetrahydrofolate--homocysteine methyltransferase: metH (ACFN7Z_11830).
- 5,10-Methenyltetrahydrofolate => Tetrahydrofolate. 5'-Phosphoribosylglycinamide + 5,10-Methenyltetrahydrofolate + H2O <=> 5'-Phosphoribosyl-N-formylglycinamide + Tetrahydrofolate (R04326, EC 2.1.2.2). Catalysed by phosphoribosylglycinamide formyltransferase 1: purN (ACFN7Z_10895).
- 10-Formyltetrahydrofolate => Tetrahydrofolate. 10-Formyltetrahydrofolate + H2O <=> Formate + Tetrahydrofolate (R00944, EC 3.5.1.10). Catalysed by formyltetrahydrofolate deformylase: purU (ACFN7Z_15150).
- 10-Formyltetrahydrofolate <=> Tetrahydrofolate. 10-Formyltetrahydrofolate + 5'-Phosphoribosylglycinamide <=> Tetrahydrofolate + 5'-Phosphoribosyl-N-formylglycinamide (R04325, EC 2.1.2.2). Catalysed by phosphoribosylglycinamide formyltransferase 1: purN.
- 10-Formyltetrahydrofolate <=> Tetrahydrofolate. 10-Formyltetrahydrofolate + 1-(5'-Phosphoribosyl)-5-amino-4-imidazolecarboxamide <=> Tetrahydrofolate + 1-(5'-Phosphoribosyl)-5-formamido-4-imidazolecarboxamide (R04560, EC 2.1.2.3). Catalysed by phosphoribosylaminoimidazolecarboxamide formyltransferase / IMP cyclohydrolase: purH (ACFN7Z_05890).

Other genes on the map:
- lpdA (ACFN7Z_08600): dihydrolipoyl dehydrogenase [K00382; EC 1.8.1.4]
- gcvH (ACFN7Z_08950): glycine cleavage system H protein [K02437]

Modules complete in this genome:
- Betaine biosynthesis, choline => betaine (M00555)
